One subsystem of EMBL GEMs Eggerthella lenta DSM 2243, a genome-scale metabolic model of Eggerthella lenta DSM 2243: 3 reactions and 2 genes.
The model file names no subsystems; reactions are grouped by the subsystem or pathway that their identifiers have in BiGG, VMH, KEGG or MetaCyc, so a group may be only a fragment of its pathway.

1. Arabinose reductase, EC 1.1.1.2, 1.1.1.21
   L-Arabinose + H+ + NADPH <-> NADP+ + L Arabinitol  (cytosol)
   Genes: WP_015760725.1

2. Glyoxalate carboligase, EC 4.1.1.47
   2 Glyoxylate + H+ -> CO2 + 2 Hydroxy 3 oxopropanoate  (cytosol)

3. 2 hydroxy 3 oxopropionate reductase  NAD, EC 1.1.1, 1.1.1.60
   (R)-Glycerate + NAD+ <-> H+ + NADH + 2 Hydroxy 3 oxopropanoate  (cytosol)
   Genes: LUA64_RS05420 [WP_009304715_1]

Genes: WP_015760725.1, LUA64_RS05420

Subsystem: Carbohydrates and related molecules